Path2Models BMID000000142149: Glucosinolate biosynthesis
Organism: Helicobacter pylori Aklavik117
3 reactions and 1 gene.
The model assigns no subsystems; reactions are grouped by the KEGG pathway of their KEGG reaction, so a group may be only a fragment of its pathway. Arrows are two-way because the pipeline did not curate directions.

1. L-Valine:2-oxoglutarate aminotransferase (MNXR32586_i), EC 2.6.1.42, 2.6.1.6
   3-methyl-2-oxobutanoate + L-glutamate <=> L-valine zwitterion + 2-oxoglutarate  (intracellular)
   Genes: HPAKL117_07045

2. L-Isoleucine:2-oxoglutarate aminotransferase (MNXR31743_i), EC 2.6.1.42, 2.6.1.67
   2-oxoglutarate + L-isoleucine zwitterion <=> (S)-3-methyl-2-oxovalerate + L-glutamate  (intracellular)
   Genes: HPAKL117_07045

3. L-Leucine:2-oxoglutarate aminotransferase (MNXR31792_i), EC 2.6.1.42, 2.6.1.6, 2.6.1.67
   4-methyl-2-oxopentanoate + L-glutamate <=> L-leucine zwitterion + 2-oxoglutarate  (intracellular)
   Genes: HPAKL117_07045